A KEGG organism pathway
Organism: Hydrogenophaga sp. BPS33 (Prokaryotes > Bacteria > Betaproteobacteria > Hydrogenophaga)
Projected from a reference pathway through KEGG orthologs, so not all of it need apply to this organism.

Reactions
  Geranylgeranyl diphosphate => Prephytoene diphosphate. 2 Geranylgeranyl diphosphate <=> Diphosphate + Prephytoene diphosphate (R02065, EC 2.5.1.32). Catalysed by 15-cis-phytoene synthase: hpnD (F9K07_18630).
  Prephytoene diphosphate => 15-cis-Phytoene. Prephytoene diphosphate <=> Diphosphate + 15-cis-Phytoene (R04218, EC 2.5.1.32). Catalysed by 15-cis-phytoene synthase: hpnD.
  Prephytoene diphosphate => 15-cis-Phytoene. Prephytoene diphosphate <=> all-trans-Phytoene + Diphosphate (R07270, EC 2.5.1.32). Catalysed by 15-cis-phytoene synthase: hpnD.

Name of this pathway: Carotenoid biosynthesis - Hydrogenophaga sp. BPS33
KEGG pathway hyn00906
Class: Metabolism > Metabolism of terpenoids and polyketides
